model_with_databases_subs (diCenzo-Lab/011_2023_Soybean_FBA): genome-scale metabolic model of an organism or community that the file does not name
File model_with_databases_subs.mat in the GitHub repository diCenzo-Lab/011_2023_Soybean_FBA.
mass_charge_balanced_model.mat

The model has 2257 reactions, 1896 metabolites and 5321 genes. Metabolites by compartment: cytosol 960, compartment p 543, mitochondrion 185, compartment x 124, extracellular space 84.

Subsystems (reactions, genes):
- Reactions with no subsystem: 1376, 2142
- Purine metabolism rn01100 Metabolic pathways rn01110 Biosynthesis of secondary metabolites MODULE M00048 De novo purine biosynthesis, PRPP + glutamine => IMP: 21, 35
- Histidine metabolism rn01100 Metabolic pathways rn01110 Biosynthesis of secondary metabolites rn01230 Biosynthesis of amino acids MODULE M00026 Histidine biosynthesis, PRPP => histidine: 16, 40
- Phenylalanine, tyrosine and tryptophan biosynthesis rn01100 Metabolic pathways rn01110 Biosynthesis of secondary metabolites rn01230 Biosynthesis of amino acids MODULE M00022 Shikimate pathway, phosphoenolpyruvate + erythrose-4P => chorismate: 14, 42
- Exchange and demand reactions: 13, 0
- Cysteine and methionine metabolism rn01100 Metabolic pathways MODULE M00034 Methionine salvage pathway: 12, 46
- Glycolysis / Gluconeogenesis rn00710 Carbon fixation in photosynthetic organisms rn01100 Metabolic pathways rn01110 Biosynthesis of secondary metabolites rn01120 Microbial metabolism in diverse environments rn01200 Carbon metabolism rn01230 Biosynthesis of amino acids MODULE M00001 Glycolysis (Embden-Meyerhof pathway), glucose => pyruvate M00002 Glycolysis, core module involving three-carbon compounds M00003 Gluconeogenesis, oxaloacetate => fructose-6P M00165 Reductive pentose phosphate cycle (Calvin cycle) M00166 Reductive pentose phosphate cycle, ribulose-5P => glyceraldehyde-3P M00308 Semi-phosphorylative Entner-Doudoroff pathway, gluconate => glycerate-3P M00552 D-galactonate degradation, De Ley-Doudoroff pathway, D-galactonate => glycerate-3P: 12, 47
- Purine metabolism rn01100 Metabolic pathways rn01120 Microbial metabolism in diverse environments MODULE M00546 Purine degradation, xanthine => urea: 11, 29
- Pyrimidine metabolism rn01100 Metabolic pathways rn01232 Nucleotide metabolism rn01240 Biosynthesis of cofactors MODULE M00052 Pyrimidine ribonucleotide biosynthesis, UMP => UDP/UTP,CDP/CTP: 11, 20
- Purine metabolism rn01100 Metabolic pathways rn01232 Nucleotide metabolism MODULE M00050 Guanine ribonucleotide biosynthesis, IMP => GDP,GTP: 11, 20
- Ascorbate and aldarate metabolism rn01100 Metabolic pathways: 10, 140
- Terpenoid backbone biosynthesis rn01100 Metabolic pathways rn01110 Biosynthesis of secondary metabolites MODULE M00096 C5 isoprenoid biosynthesis, non-mevalonate pathway: 10, 26
- Purine metabolism rn01100 Metabolic pathways rn01110 Biosynthesis of secondary metabolites rn01232 Nucleotide metabolism rn01240 Biosynthesis of cofactors MODULE M00049 Adenine ribonucleotide biosynthesis, IMP => ADP,ATP: 10, 42
- Arginine biosynthesis rn00250 Alanine, aspartate and glutamate metabolism rn00710 Carbon fixation in photosynthetic organisms rn01100 Metabolic pathways rn01110 Biosynthesis of secondary metabolites rn01120 Microbial metabolism in diverse environments rn01200 Carbon metabolism rn01210 2-Oxocarboxylic acid metabolism rn01230 Biosynthesis of amino acids MODULE M00170 C4-dicarboxylic acid cycle, phosphoenolpyruvate carboxykinase type M00171 C4-dicarboxylic acid cycle, NAD - malic enzyme type: 10, 33
- Citrate cycle (TCA cycle) rn00620 Pyruvate metabolism rn00630 Glyoxylate and dicarboxylate metabolism rn00680 Methane metabolism rn00710 Carbon fixation in photosynthetic organisms rn00720 Carbon fixation pathways in prokaryotes rn01100 Metabolic pathways rn01110 Biosynthesis of secondary metabolites rn01120 Microbial metabolism in diverse environments rn01200 Carbon metabolism MODULE M00009 Citrate cycle (TCA cycle, Krebs cycle) M00011 Citrate cycle, second carbon oxidation, 2-oxoglutarate => oxaloacetate M00012 Glyoxylate cycle M00168 CAM (Crassulacean acid metabolism), dark M00171 C4-dicarboxylic acid cycle, NAD - malic enzyme type M00173 Reductive citrate cycle (Arnon-Buchanan cycle) M00346 Formaldehyde assimilation, serine pathway M00374 Dicarboxylate-hydroxybutyrate cycle M00620 Incomplete reductive citrate cycle, acetyl-CoA => oxoglutarate M00740 Methylaspartate cycle: 10, 26
- Phenylpropanoid biosynthesis rn01100 Metabolic pathways rn01110 Biosynthesis of secondary metabolites MODULE M00039 Monolignol biosynthesis, phenylalanine/tyrosine => monolignol: 10, 2
- Purine metabolism rn01100 Metabolic pathways rn01232 Nucleotide metabolism: 9, 47
- Porphyrin metabolism rn01100 Metabolic pathways rn01110 Biosynthesis of secondary metabolites rn01120 Microbial metabolism in diverse environments rn01240 Biosynthesis of cofactors MODULE M00121 Heme biosynthesis, plants and bacteria, glutamate => heme M00846 Siroheme biosynthesis, glutamyl-tRNA => siroheme M00868 Heme biosynthesis, animals and fungi, glycine => heme M00926 Heme biosynthesis, bacteria, glutamyl-tRNA => coproporphyrin III => heme: 9, 19
- Glycolysis / Gluconeogenesis rn00620 Pyruvate metabolism rn01100 Metabolic pathways rn01110 Biosynthesis of secondary metabolites rn01120 Microbial metabolism in diverse environments: 9, 20
- Citrate cycle (TCA cycle) rn00630 Glyoxylate and dicarboxylate metabolism rn00720 Carbon fixation pathways in prokaryotes rn01100 Metabolic pathways rn01110 Biosynthesis of secondary metabolites rn01120 Microbial metabolism in diverse environments rn01210 2-Oxocarboxylic acid metabolism MODULE M00009 Citrate cycle (TCA cycle, Krebs cycle) M00010 Citrate cycle, first carbon oxidation, oxaloacetate => 2-oxoglutarate M00012 Glyoxylate cycle M00173 Reductive citrate cycle (Arnon-Buchanan cycle) M00740 Methylaspartate cycle: 8, 31
- Riboflavin metabolism rn01100 Metabolic pathways rn01110 Biosynthesis of secondary metabolites rn01240 Biosynthesis of cofactors MODULE M00125 Riboflavin biosynthesis, plants and bacteria, GTP => riboflavin/FMN/FAD M00911 Riboflavin biosynthesis, fungi, GTP => riboflavin/FMN/FAD: 8, 18
- Arginine biosynthesis rn00250 Alanine, aspartate and glutamate metabolism rn00630 Glyoxylate and dicarboxylate metabolism rn00910 Nitrogen metabolism rn01100 Metabolic pathways rn01120 Microbial metabolism in diverse environments rn01230 Biosynthesis of amino acids: 8, 29
- Fatty acid degradation rn00280 Valine, leucine and isoleucine degradation rn00310 Lysine degradation rn00362 Benzoate degradation rn00380 Tryptophan metabolism rn00620 Pyruvate metabolism rn00630 Glyoxylate and dicarboxylate metabolism rn00650 Butanoate metabolism rn00720 Carbon fixation pathways in prokaryotes rn00900 Terpenoid backbone biosynthesis rn01100 Metabolic pathways rn01110 Biosynthesis of secondary metabolites rn01120 Microbial metabolism in diverse environments rn01200 Carbon metabolism rn01212 Fatty acid metabolism MODULE M00087 beta-Oxidation M00088 Ketone body biosynthesis, acetyl-CoA => acetoacetate/3-hydroxybutyrate/acetone M00095 C5 isoprenoid biosynthesis, mevalonate pathway M00373 Ethylmalonyl pathway M00374 Dicarboxylate-hydroxybutyrate cycle M00375 Hydroxypropionate-hydroxybutylate cycle M00849 C5 isoprenoid biosynthesis, mevalonate pathway, archaea M00957 Lysine degradation, bacteria, L-lysine => glutarate => succinate/acetyl-CoA: 7, 10
- Alanine, aspartate and glutamate metabolism rn01100 Metabolic pathways: 7, 31
- Glycolysis / Gluconeogenesis rn00620 Pyruvate metabolism rn01100 Metabolic pathways rn01110 Biosynthesis of secondary metabolites rn01120 Microbial metabolism in diverse environments rn01200 Carbon metabolism rn01230 Biosynthesis of amino acids MODULE M00001 Glycolysis (Embden-Meyerhof pathway), glucose => pyruvate M00002 Glycolysis, core module involving three-carbon compounds: 7, 64
- Pentose phosphate pathway rn00040 Pentose and glucuronate interconversions rn00710 Carbon fixation in photosynthetic organisms rn01100 Metabolic pathways rn01110 Biosynthesis of secondary metabolites rn01120 Microbial metabolism in diverse environments rn01200 Carbon metabolism rn01230 Biosynthesis of amino acids MODULE M00004 Pentose phosphate pathway (Pentose phosphate cycle) M00007 Pentose phosphate pathway, non-oxidative phase, fructose 6P => ribose 5P: 7, 10
- Amino sugar and nucleotide sugar metabolism rn01100 Metabolic pathways rn01250 Biosynthesis of nucleotide sugars: 7, 78
- Ascorbate and aldarate metabolism rn00480 Glutathione metabolism rn01100 Metabolic pathways: 6, 32
- Phenylpropanoid biosynthesis rn00941 Flavonoid biosynthesis rn00945 Stilbenoid, diarylheptanoid and gingerol biosynthesis rn01100 Metabolic pathways rn01110 Biosynthesis of secondary metabolites MODULE M00039 Monolignol biosynthesis, phenylalanine/tyrosine => monolignol: 6, 122
- Fructose and mannose metabolism rn00520 Amino sugar and nucleotide sugar metabolism rn00541 O-Antigen nucleotide sugar biosynthesis rn01100 Metabolic pathways rn01110 Biosynthesis of secondary metabolites rn01240 Biosynthesis of cofactors rn01250 Biosynthesis of nucleotide sugars MODULE M00114 Ascorbate biosynthesis, plants, fructose-6P => ascorbate: 6, 36
- Pentose phosphate pathway rn01100 Metabolic pathways rn01110 Biosynthesis of secondary metabolites rn01120 Microbial metabolism in diverse environments rn01200 Carbon metabolism rn01230 Biosynthesis of amino acids MODULE M00004 Pentose phosphate pathway (Pentose phosphate cycle) M00007 Pentose phosphate pathway, non-oxidative phase, fructose 6P => ribose 5P: 6, 30
- Valine, leucine and isoleucine biosynthesis rn01100 Metabolic pathways rn01110 Biosynthesis of secondary metabolites rn01210 2-Oxocarboxylic acid metabolism MODULE M00432 Leucine biosynthesis, 2-oxoisovalerate => 2-oxoisocaproate: 6, 20
- Glycolysis / Gluconeogenesis rn00030 Pentose phosphate pathway rn00051 Fructose and mannose metabolism rn01100 Metabolic pathways rn01110 Biosynthesis of secondary metabolites rn01120 Microbial metabolism in diverse environments rn01200 Carbon metabolism rn01230 Biosynthesis of amino acids MODULE M00001 Glycolysis (Embden-Meyerhof pathway), glucose => pyruvate M00345 Formaldehyde assimilation, ribulose monophosphate pathway: 6, 47
- Cysteine and methionine metabolism rn00920 Sulfur metabolism rn01100 Metabolic pathways rn01110 Biosynthesis of secondary metabolites rn01120 Microbial metabolism in diverse environments rn01200 Carbon metabolism rn01230 Biosynthesis of amino acids MODULE M00021 Cysteine biosynthesis, serine => cysteine: 6, 38
- Purine metabolism rn00250 Alanine, aspartate and glutamate metabolism rn01100 Metabolic pathways rn01232 Nucleotide metabolism rn01240 Biosynthesis of cofactors MODULE M00049 Adenine ribonucleotide biosynthesis, IMP => ADP,ATP: 6, 14
- Arginine and proline metabolism rn01100 Metabolic pathways: 6, 14
- Arginine biosynthesis rn00250 Alanine, aspartate and glutamate metabolism rn00710 Carbon fixation in photosynthetic organisms rn01100 Metabolic pathways rn01120 Microbial metabolism in diverse environments rn01200 Carbon metabolism rn01210 2-Oxocarboxylic acid metabolism rn01230 Biosynthesis of amino acids MODULE M00171 C4-dicarboxylic acid cycle, NAD - malic enzyme type: 6, 13
- Purine metabolism rn01100 Metabolic pathways rn01120 Microbial metabolism in diverse environments: 6, 10
- Pyrimidine metabolism rn01100 Metabolic pathways rn01240 Biosynthesis of cofactors MODULE M00051 De novo pyrimidine biosynthesis, glutamine (+ PRPP) => UMP: 6, 18
- Pyrimidine metabolism rn01100 Metabolic pathways rn01232 Nucleotide metabolism MODULE M00938 Pyrimidine deoxyribonucleotide biosynthesis, UDP => dTTP: 6, 10
- Glycolysis / Gluconeogenesis rn00030 Pentose phosphate pathway rn00051 Fructose and mannose metabolism rn01100 Metabolic pathways rn01110 Biosynthesis of secondary metabolites rn01120 Microbial metabolism in diverse environments rn01200 Carbon metabolism rn01230 Biosynthesis of amino acids MODULE M00001 Glycolysis (Embden-Meyerhof pathway), glucose => pyruvate M00003 Gluconeogenesis, oxaloacetate => fructose-6P M00345 Formaldehyde assimilation, ribulose monophosphate pathway: 6, 32
- Terpenoid backbone biosynthesis rn01100 Metabolic pathways rn01110 Biosynthesis of secondary metabolites MODULE M00364 C10-C20 isoprenoid biosynthesis, bacteria M00365 C10-C20 isoprenoid biosynthesis, archaea M00366 C10-C20 isoprenoid biosynthesis, plants M00367 C10-C20 isoprenoid biosynthesis, non-plant eukaryotes M00921 Cyclooctatin biosynthesis, dimethylallyl-PP + isopentenyl-PP => cyclooctatin: 6, 38
- Glutathione metabolism rn01100 Metabolic pathways: 6, 14
- Phenylalanine, tyrosine and tryptophan biosynthesis rn01100 Metabolic pathways rn01110 Biosynthesis of secondary metabolites rn01230 Biosynthesis of amino acids MODULE M00023 Tryptophan biosynthesis, chorismate => tryptophan: 6, 12
- Terpenoid backbone biosynthesis rn01100 Metabolic pathways rn01110 Biosynthesis of secondary metabolites MODULE M00095 C5 isoprenoid biosynthesis, mevalonate pathway M00096 C5 isoprenoid biosynthesis, non-mevalonate pathway M00364 C10-C20 isoprenoid biosynthesis, bacteria M00365 C10-C20 isoprenoid biosynthesis, archaea M00366 C10-C20 isoprenoid biosynthesis, plants M00367 C10-C20 isoprenoid biosynthesis, non-plant eukaryotes M00849 C5 isoprenoid biosynthesis, mevalonate pathway, archaea: 6, 6
- Pantothenate and CoA biosynthesis rn01100 Metabolic pathways rn01240 Biosynthesis of cofactors MODULE M00120 Coenzyme A biosynthesis, pantothenate => CoA M00914 Coenzyme A biosynthesis, archaea, 2-oxoisovalerate => 4-phosphopantoate => CoA: 6, 26
- Glycine, serine and threonine metabolism rn00270 Cysteine and methionine metabolism rn00680 Methane metabolism rn01100 Metabolic pathways rn01110 Biosynthesis of secondary metabolites rn01120 Microbial metabolism in diverse environments rn01200 Carbon metabolism rn01230 Biosynthesis of amino acids MODULE M00020 Serine biosynthesis, glycerate-3P => serine: 6, 20
- Porphyrin metabolism rn01100 Metabolic pathways rn01110 Biosynthesis of secondary metabolites rn01240 Biosynthesis of cofactors MODULE M00121 Heme biosynthesis, plants and bacteria, glutamate => heme M00868 Heme biosynthesis, animals and fungi, glycine => heme: 6, 12
- Ascorbate and aldarate metabolism rn01100 Metabolic pathways rn01110 Biosynthesis of secondary metabolites rn01240 Biosynthesis of cofactors MODULE M00114 Ascorbate biosynthesis, plants, fructose-6P => ascorbate: 6, 22
- Cysteine and methionine metabolism rn00920 Sulfur metabolism rn00998 Biosynthesis of various antibiotics rn01100 Metabolic pathways rn01110 Biosynthesis of secondary metabolites rn01120 Microbial metabolism in diverse environments rn01200 Carbon metabolism rn01230 Biosynthesis of amino acids MODULE M00021 Cysteine biosynthesis, serine => cysteine M00785 Cycloserine biosynthesis, arginine/serine => cycloserine: 6, 24
- Glycolysis / Gluconeogenesis rn00051 Fructose and mannose metabolism rn00562 Inositol phosphate metabolism rn00710 Carbon fixation in photosynthetic organisms rn01100 Metabolic pathways rn01110 Biosynthesis of secondary metabolites rn01120 Microbial metabolism in diverse environments rn01200 Carbon metabolism rn01230 Biosynthesis of amino acids MODULE M00001 Glycolysis (Embden-Meyerhof pathway), glucose => pyruvate M00002 Glycolysis, core module involving three-carbon compounds M00003 Gluconeogenesis, oxaloacetate => fructose-6P: 6, 13
- Glycolysis / Gluconeogenesis rn00680 Methane metabolism rn01100 Metabolic pathways rn01110 Biosynthesis of secondary metabolites rn01120 Microbial metabolism in diverse environments rn01200 Carbon metabolism rn01230 Biosynthesis of amino acids MODULE M00001 Glycolysis (Embden-Meyerhof pathway), glucose => pyruvate M00002 Glycolysis, core module involving three-carbon compounds M00003 Gluconeogenesis, oxaloacetate => fructose-6P M00346 Formaldehyde assimilation, serine pathway: 5, 27
- Vitamin B6 metabolism rn01100 Metabolic pathways rn01240 Biosynthesis of cofactors: 5, 42
- Pentose phosphate pathway rn01100 Metabolic pathways rn01110 Biosynthesis of secondary metabolites rn01120 Microbial metabolism in diverse environments rn01200 Carbon metabolism MODULE M00004 Pentose phosphate pathway (Pentose phosphate cycle) M00006 Pentose phosphate pathway, oxidative phase, glucose 6P => ribulose 5P M00008 Entner-Doudoroff pathway, glucose-6P => glyceraldehyde-3P + pyruvate: 5, 13
- Citrate cycle (TCA cycle) rn00630 Glyoxylate and dicarboxylate metabolism rn01100 Metabolic pathways rn01110 Biosynthesis of secondary metabolites rn01120 Microbial metabolism in diverse environments rn01200 Carbon metabolism rn01210 2-Oxocarboxylic acid metabolism rn01230 Biosynthesis of amino acids MODULE M00009 Citrate cycle (TCA cycle, Krebs cycle) M00010 Citrate cycle, first carbon oxidation, oxaloacetate => 2-oxoglutarate M00012 Glyoxylate cycle M00740 Methylaspartate cycle: 5, 14
- Purine metabolism rn01100 Metabolic pathways rn01232 Nucleotide metabolism MODULE M00053 Deoxyribonucleotide biosynthesis, ADP/GDP/CDP/UDP => dATP/dGTP/dCTP/dUTP: 5, 5
- Pyrimidine metabolism rn01100 Metabolic pathways rn01232 Nucleotide metabolism: 5, 17
- Citrate cycle (TCA cycle) rn00620 Pyruvate metabolism rn00720 Carbon fixation pathways in prokaryotes rn01100 Metabolic pathways rn01110 Biosynthesis of secondary metabolites rn01120 Microbial metabolism in diverse environments rn01200 Carbon metabolism MODULE M00009 Citrate cycle (TCA cycle, Krebs cycle) M00011 Citrate cycle, second carbon oxidation, 2-oxoglutarate => oxaloacetate M00173 Reductive citrate cycle (Arnon-Buchanan cycle) M00374 Dicarboxylate-hydroxybutyrate cycle M00376 3-Hydroxypropionate bi-cycle M00620 Incomplete reductive citrate cycle, acetyl-CoA => oxoglutarate: 5, 9
- Pyruvate metabolism rn00710 Carbon fixation in photosynthetic organisms rn01100 Metabolic pathways rn01120 Microbial metabolism in diverse environments rn01200 Carbon metabolism MODULE M00169 CAM (Crassulacean acid metabolism), light M00172 C4-dicarboxylic acid cycle, NADP - malic enzyme type: 5, 29
- Cysteine and methionine metabolism rn01100 Metabolic pathways: 5, 15
- Starch and sucrose metabolism rn00521 Streptomycin biosynthesis rn01100 Metabolic pathways rn01110 Biosynthesis of secondary metabolites MODULE M00855 Glycogen degradation, glycogen => glucose-6P: 5, 5
- Vitamin B6 metabolism rn01100 Metabolic pathways rn01240 Biosynthesis of cofactors MODULE M00124 Pyridoxal-P biosynthesis, erythrose-4P => pyridoxal-P: 5, 7
- Purine metabolism rn00261 Monobactam biosynthesis rn00920 Sulfur metabolism rn01100 Metabolic pathways rn01110 Biosynthesis of secondary metabolites rn01120 Microbial metabolism in diverse environments MODULE M00176 Assimilatory sulfate reduction, sulfate => H2S M00596 Dissimilatory sulfate reduction, sulfate => H2S: 5, 10
- Fructose and mannose metabolism rn00520 Amino sugar and nucleotide sugar metabolism rn00541 O-Antigen nucleotide sugar biosynthesis rn01100 Metabolic pathways rn01250 Biosynthesis of nucleotide sugars: 4, 8
- Terpenoid backbone biosynthesis rn01100 Metabolic pathways rn01110 Biosynthesis of secondary metabolites MODULE M00095 C5 isoprenoid biosynthesis, mevalonate pathway M00849 C5 isoprenoid biosynthesis, mevalonate pathway, archaea: 4, 20
- Lysine degradation rn01100 Metabolic pathways rn01110 Biosynthesis of secondary metabolites MODULE M00032 Lysine degradation, lysine => saccharopine => acetoacetyl-CoA: 4, 4
- Nicotinate and nicotinamide metabolism rn01100 Metabolic pathways: 4, 90
- Glycolysis / Gluconeogenesis rn00260 Glycine, serine and threonine metabolism rn00680 Methane metabolism rn01100 Metabolic pathways rn01110 Biosynthesis of secondary metabolites rn01120 Microbial metabolism in diverse environments rn01200 Carbon metabolism rn01230 Biosynthesis of amino acids MODULE M00001 Glycolysis (Embden-Meyerhof pathway), glucose => pyruvate M00002 Glycolysis, core module involving three-carbon compounds M00003 Gluconeogenesis, oxaloacetate => fructose-6P: 4, 16
- Phenylpropanoid biosynthesis rn01100 Metabolic pathways rn01110 Biosynthesis of secondary metabolites: 4, 46
- Glycolysis / Gluconeogenesis rn00630 Glyoxylate and dicarboxylate metabolism rn00680 Methane metabolism rn00720 Carbon fixation pathways in prokaryotes rn01100 Metabolic pathways rn01110 Biosynthesis of secondary metabolites rn01120 Microbial metabolism in diverse environments rn01200 Carbon metabolism MODULE M00357 Methanogenesis, acetate => methane: 4, 29
- Valine, leucine and isoleucine biosynthesis rn01100 Metabolic pathways rn01110 Biosynthesis of secondary metabolites rn01210 2-Oxocarboxylic acid metabolism rn01230 Biosynthesis of amino acids MODULE M00019 Valine/isoleucine biosynthesis, pyruvate => valine / 2-oxobutanoate => isoleucine M00570 Isoleucine biosynthesis, threonine => 2-oxobutanoate => isoleucine: 4, 0
- Arginine biosynthesis rn01100 Metabolic pathways rn01110 Biosynthesis of secondary metabolites rn01210 2-Oxocarboxylic acid metabolism rn01230 Biosynthesis of amino acids MODULE M00028 Ornithine biosynthesis, glutamate => ornithine M00845 Arginine biosynthesis, glutamate => acetylcitrulline => arginine: 4, 16
- Arginine and proline metabolism rn00410 beta-Alanine metabolism rn01100 Metabolic pathways: 4, 50
- Pyrimidine metabolism rn00250 Alanine, aspartate and glutamate metabolism rn01100 Metabolic pathways rn01240 Biosynthesis of cofactors MODULE M00051 De novo pyrimidine biosynthesis, glutamine (+ PRPP) => UMP: 4, 28
- Valine, leucine and isoleucine degradation rn00290 Valine, leucine and isoleucine biosynthesis rn00770 Pantothenate and CoA biosynthesis rn00966 Glucosinolate biosynthesis rn01100 Metabolic pathways rn01110 Biosynthesis of secondary metabolites rn01210 2-Oxocarboxylic acid metabolism rn01230 Biosynthesis of amino acids rn01240 Biosynthesis of cofactors MODULE M00019 Valine/isoleucine biosynthesis, pyruvate => valine / 2-oxobutanoate => isoleucine M00119 Pantothenate biosynthesis, valine/L-aspartate => pantothenate: 4, 4
- Pantothenate and CoA biosynthesis rn01100 Metabolic pathways rn01240 Biosynthesis of cofactors MODULE M00120 Coenzyme A biosynthesis, pantothenate => CoA: 4, 24
- Terpenoid backbone biosynthesis rn01100 Metabolic pathways rn01110 Biosynthesis of secondary metabolites MODULE M00095 C5 isoprenoid biosynthesis, mevalonate pathway: 4, 8
- Glycolysis / Gluconeogenesis rn00030 Pentose phosphate pathway rn00051 Fructose and mannose metabolism rn01100 Metabolic pathways rn01110 Biosynthesis of secondary metabolites rn01120 Microbial metabolism in diverse environments rn01200 Carbon metabolism MODULE M00003 Gluconeogenesis, oxaloacetate => fructose-6P: 4, 10
- Alanine, aspartate and glutamate metabolism rn00650 Butanoate metabolism rn01100 Metabolic pathways rn01120 Microbial metabolism in diverse environments MODULE M00027 GABA (gamma-Aminobutyrate) shunt: 4, 26
- Galactose metabolism rn00520 Amino sugar and nucleotide sugar metabolism rn01100 Metabolic pathways rn01250 Biosynthesis of nucleotide sugars MODULE M00554 Nucleotide sugar biosynthesis, galactose => UDP-galactose M00632 Galactose degradation, Leloir pathway, galactose => alpha-D-glucose-1P: 4, 6
- Glutathione metabolism rn01100 Metabolic pathways rn01240 Biosynthesis of cofactors MODULE M00118 Glutathione biosynthesis, glutamate => glutathione: 4, 10
- Glycine, serine and threonine metabolism rn00630 Glyoxylate and dicarboxylate metabolism rn01100 Metabolic pathways rn01110 Biosynthesis of secondary metabolites rn01200 Carbon metabolism MODULE M00532 Photorespiration: 4, 12
- Glycine, serine and threonine metabolism rn01100 Metabolic pathways rn01110 Biosynthesis of secondary metabolites rn01120 Microbial metabolism in diverse environments rn01230 Biosynthesis of amino acids MODULE M00018 Threonine biosynthesis, aspartate => homoserine => threonine: 4, 10
- Pyruvate metabolism rn00630 Glyoxylate and dicarboxylate metabolism rn01100 Metabolic pathways rn01110 Biosynthesis of secondary metabolites rn01120 Microbial metabolism in diverse environments rn01200 Carbon metabolism MODULE M00012 Glyoxylate cycle: 4, 8
- Carbon fixation in photosynthetic organisms rn01100 Metabolic pathways rn01120 Microbial metabolism in diverse environments rn01200 Carbon metabolism MODULE M00165 Reductive pentose phosphate cycle (Calvin cycle) M00166 Reductive pentose phosphate cycle, ribulose-5P => glyceraldehyde-3P: 4, 28
- Riboflavin metabolism rn01100 Metabolic pathways rn01110 Biosynthesis of secondary metabolites rn01240 Biosynthesis of cofactors MODULE M00125 Riboflavin biosynthesis, plants and bacteria, GTP => riboflavin/FMN/FAD: 4, 8
- Phenylpropanoid biosynthesis rn00941 Flavonoid biosynthesis rn00945 Stilbenoid, diarylheptanoid and gingerol biosynthesis rn01110 Biosynthesis of secondary metabolites: 4, 14
- Sulfur metabolism rn01100 Metabolic pathways rn01120 Microbial metabolism in diverse environments: 3, 2
- Glycolysis / Gluconeogenesis rn00030 Pentose phosphate pathway rn00051 Fructose and mannose metabolism rn01100 Metabolic pathways rn01110 Biosynthesis of secondary metabolites rn01120 Microbial metabolism in diverse environments: 3, 25
- Fatty acid biosynthesis rn00254 Aflatoxin biosynthesis rn00620 Pyruvate metabolism rn00640 Propanoate metabolism rn00720 Carbon fixation pathways in prokaryotes rn01100 Metabolic pathways rn01110 Biosynthesis of secondary metabolites rn01120 Microbial metabolism in diverse environments rn01200 Carbon metabolism rn01212 Fatty acid metabolism MODULE M00082 Fatty acid biosynthesis, initiation M00375 Hydroxypropionate-hydroxybutylate cycle M00376 3-Hydroxypropionate bi-cycle: 3, 40
- Purine metabolism rn01100 Metabolic pathways rn01110 Biosynthesis of secondary metabolites rn01232 Nucleotide metabolism MODULE M00958 Adenine ribonucleotide degradation, AMP => Urate: 3, 15
- Alanine, aspartate and glutamate metabolism rn00460 Cyanoamino acid metabolism rn01100 Metabolic pathways rn01110 Biosynthesis of secondary metabolites rn01230 Biosynthesis of amino acids: 3, 19
- Alanine, aspartate and glutamate metabolism rn01100 Metabolic pathways rn01110 Biosynthesis of secondary metabolites rn01230 Biosynthesis of amino acids: 3, 19
- Citrate cycle (TCA cycle) rn00720 Carbon fixation pathways in prokaryotes rn01100 Metabolic pathways rn01110 Biosynthesis of secondary metabolites rn01120 Microbial metabolism in diverse environments rn01200 Carbon metabolism MODULE M00173 Reductive citrate cycle (Arnon-Buchanan cycle): 3, 23
- Valine, leucine and isoleucine degradation rn00290 Valine, leucine and isoleucine biosynthesis rn00966 Glucosinolate biosynthesis rn01100 Metabolic pathways rn01110 Biosynthesis of secondary metabolites rn01210 2-Oxocarboxylic acid metabolism rn01230 Biosynthesis of amino acids MODULE M00036 Leucine degradation, leucine => acetoacetate + acetyl-CoA: 3, 28
- Glyoxylate and dicarboxylate metabolism rn01110 Biosynthesis of secondary metabolites rn01200 Carbon metabolism MODULE M00532 Photorespiration: 3, 9
- Amino sugar and nucleotide sugar metabolism rn01250 Biosynthesis of nucleotide sugars: 3, 65
- Glycolysis / Gluconeogenesis rn00030 Pentose phosphate pathway rn01100 Metabolic pathways rn01110 Biosynthesis of secondary metabolites rn01120 Microbial metabolism in diverse environments MODULE M00004 Pentose phosphate pathway (Pentose phosphate cycle): 3, 31
- Arginine biosynthesis rn00250 Alanine, aspartate and glutamate metabolism rn00430 Taurine and hypotaurine metabolism rn00910 Nitrogen metabolism rn01100 Metabolic pathways rn01120 Microbial metabolism in diverse environments: 3, 17
- Arginine biosynthesis rn00250 Alanine, aspartate and glutamate metabolism rn01100 Metabolic pathways: 3, 51
- Glyoxylate and dicarboxylate metabolism rn01100 Metabolic pathways rn01120 Microbial metabolism in diverse environments: 3, 16
- Biosynthesis of unsaturated fatty acids: 3, 4
- Fructose and mannose metabolism rn00520 Amino sugar and nucleotide sugar metabolism rn01100 Metabolic pathways rn01250 Biosynthesis of nucleotide sugars: 3, 8
- Thiamine metabolism rn01100 Metabolic pathways rn01240 Biosynthesis of cofactors MODULE M00899 Thiamine salvage pathway, HMP/HET => TMP: 3, 6
- Purine metabolism rn00250 Alanine, aspartate and glutamate metabolism rn01100 Metabolic pathways rn01110 Biosynthesis of secondary metabolites MODULE M00048 De novo purine biosynthesis, PRPP + glutamine => IMP: 3, 11
- Ascorbate and aldarate metabolism rn00520 Amino sugar and nucleotide sugar metabolism rn01100 Metabolic pathways rn01110 Biosynthesis of secondary metabolites rn01240 Biosynthesis of cofactors rn01250 Biosynthesis of nucleotide sugars MODULE M00114 Ascorbate biosynthesis, plants, fructose-6P => ascorbate: 3, 11
- Purine metabolism rn01100 Metabolic pathways rn01232 Nucleotide metabolism MODULE M00958 Adenine ribonucleotide degradation, AMP => Urate: 3, 5
- Ascorbate and aldarate metabolism rn00520 Amino sugar and nucleotide sugar metabolism rn01100 Metabolic pathways rn01250 Biosynthesis of nucleotide sugars: 3, 11
- Glycine, serine and threonine metabolism rn00680 Methane metabolism rn01100 Metabolic pathways rn01110 Biosynthesis of secondary metabolites rn01120 Microbial metabolism in diverse environments rn01200 Carbon metabolism rn01230 Biosynthesis of amino acids MODULE M00020 Serine biosynthesis, glycerate-3P => serine: 3, 5
- Purine metabolism rn01100 Metabolic pathways rn01120 Microbial metabolism in diverse environments MODULE M00546 Purine degradation, xanthine => urea M00958 Adenine ribonucleotide degradation, AMP => Urate M00959 Guanine ribonucleotide degradation, GMP => Urate: 3, 7
- Citrate cycle (TCA cycle) rn00640 Propanoate metabolism rn00720 Carbon fixation pathways in prokaryotes rn01100 Metabolic pathways rn01110 Biosynthesis of secondary metabolites rn01120 Microbial metabolism in diverse environments rn01200 Carbon metabolism MODULE M00009 Citrate cycle (TCA cycle, Krebs cycle) M00011 Citrate cycle, second carbon oxidation, 2-oxoglutarate => oxaloacetate M00173 Reductive citrate cycle (Arnon-Buchanan cycle) M00374 Dicarboxylate-hydroxybutyrate cycle M00620 Incomplete reductive citrate cycle, acetyl-CoA => oxoglutarate: 3, 14
- Sulfur metabolism rn01100 Metabolic pathways rn01120 Microbial metabolism in diverse environments MODULE M00176 Assimilatory sulfate reduction, sulfate => H2S: 3, 6
- Porphyrin metabolism rn01100 Metabolic pathways rn01110 Biosynthesis of secondary metabolites rn01240 Biosynthesis of cofactors MODULE M00121 Heme biosynthesis, plants and bacteria, glutamate => heme M00868 Heme biosynthesis, animals and fungi, glycine => heme M00926 Heme biosynthesis, bacteria, glutamyl-tRNA => coproporphyrin III => heme: 3, 9
- Tyrosine metabolism rn00643 Styrene degradation rn01100 Metabolic pathways rn01120 Microbial metabolism in diverse environments MODULE M00044 Tyrosine degradation, tyrosine => homogentisate: 3, 6
- beta-Alanine metabolism rn00640 Propanoate metabolism rn01100 Metabolic pathways rn01200 Carbon metabolism MODULE M00013 Malonate semialdehyde pathway, propanoyl-CoA => acetyl-CoA: 3, 0
- Tryptophan metabolism rn01100 Metabolic pathways: 3, 4
- Glyoxylate and dicarboxylate metabolism rn00680 Methane metabolism rn01100 Metabolic pathways rn01120 Microbial metabolism in diverse environments rn01200 Carbon metabolism: 2, 6
- Glycolysis / Gluconeogenesis rn00030 Pentose phosphate pathway rn01100 Metabolic pathways rn01120 Microbial metabolism in diverse environments rn01200 Carbon metabolism MODULE M00308 Semi-phosphorylative Entner-Doudoroff pathway, gluconate => glycerate-3P M00633 Semi-phosphorylative Entner-Doudoroff pathway, gluconate/galactonate => glycerate-3P: 2, 6
- Lysine biosynthesis rn00310 Lysine degradation rn01100 Metabolic pathways rn01110 Biosynthesis of secondary metabolites rn01120 Microbial metabolism in diverse environments rn01210 2-Oxocarboxylic acid metabolism rn01230 Biosynthesis of amino acids MODULE M00030 Lysine biosynthesis, AAA pathway, 2-oxoglutarate => 2-aminoadipate => lysine M00032 Lysine degradation, lysine => saccharopine => acetoacetyl-CoA M00960 Lysine degradation, bacteria, L-lysine => D-lysine => succinate: 2, 0
- Pantothenate and CoA biosynthesis rn01100 Metabolic pathways rn01110 Biosynthesis of secondary metabolites rn01240 Biosynthesis of cofactors MODULE M00119 Pantothenate biosynthesis, valine/L-aspartate => pantothenate M00913 Pantothenate biosynthesis, 2-oxoisovalerate/spermine => pantothenate M00914 Coenzyme A biosynthesis, archaea, 2-oxoisovalerate => 4-phosphopantoate => CoA: 2, 0
- Valine, leucine and isoleucine biosynthesis rn00620 Pyruvate metabolism rn01100 Metabolic pathways rn01110 Biosynthesis of secondary metabolites rn01210 2-Oxocarboxylic acid metabolism rn01230 Biosynthesis of amino acids MODULE M00432 Leucine biosynthesis, 2-oxoisovalerate => 2-oxoisocaproate: 2, 16
- Lysine degradation rn00380 Tryptophan metabolism rn01100 Metabolic pathways rn01110 Biosynthesis of secondary metabolites MODULE M00032 Lysine degradation, lysine => saccharopine => acetoacetyl-CoA: 2, 0
- Metabolic pathways rn01110 Biosynthesis of secondary metabolites rn01120 Microbial metabolism in diverse environments rn01200 Carbon metabolism: 2, 0
- Glyoxylate and dicarboxylate metabolism rn00650 Butanoate metabolism rn01100 Metabolic pathways rn01120 Microbial metabolism in diverse environments rn01200 Carbon metabolism MODULE M00373 Ethylmalonyl pathway: 2, 12
- Ubiquinone and other terpenoid-quinone biosynthesis rn00940 Phenylpropanoid biosynthesis rn01100 Metabolic pathways rn01110 Biosynthesis of secondary metabolites MODULE M00039 Monolignol biosynthesis, phenylalanine/tyrosine => monolignol M00137 Flavanone biosynthesis, phenylalanine => naringenin: 2, 52
- Glycolysis / Gluconeogenesis rn00020 Citrate cycle (TCA cycle) rn00620 Pyruvate metabolism rn01100 Metabolic pathways rn01110 Biosynthesis of secondary metabolites rn01120 Microbial metabolism in diverse environments MODULE M00003 Gluconeogenesis, oxaloacetate => fructose-6P: 2, 12
- Cysteine and methionine metabolism rn01100 Metabolic pathways MODULE M00035 Methionine degradation: 2, 8
- Sulfur metabolism rn01100 Metabolic pathways: 2, 22
- Glycolysis / Gluconeogenesis rn01100 Metabolic pathways rn01110 Biosynthesis of secondary metabolites rn01120 Microbial metabolism in diverse environments: 2, 22
- Lysine degradation rn01100 Metabolic pathways rn01110 Biosynthesis of secondary metabolites rn01120 Microbial metabolism in diverse environments MODULE M00032 Lysine degradation, lysine => saccharopine => acetoacetyl-CoA: 2, 0
- Phenylalanine, tyrosine and tryptophan biosynthesis rn00405 Phenazine biosynthesis rn01100 Metabolic pathways rn01110 Biosynthesis of secondary metabolites rn01230 Biosynthesis of amino acids MODULE M00023 Tryptophan biosynthesis, chorismate => tryptophan: 2, 14
- Arginine and proline metabolism rn01100 Metabolic pathways rn01110 Biosynthesis of secondary metabolites MODULE M00133 Polyamine biosynthesis, arginine => agmatine => putrescine => spermidine: 2, 6
- Arginine biosynthesis rn00250 Alanine, aspartate and glutamate metabolism rn01100 Metabolic pathways rn01110 Biosynthesis of secondary metabolites rn01230 Biosynthesis of amino acids MODULE M00029 Urea cycle M00844 Arginine biosynthesis, ornithine => arginine M00845 Arginine biosynthesis, glutamate => acetylcitrulline => arginine: 2, 8
- Alanine, aspartate and glutamate metabolism rn00460 Cyanoamino acid metabolism rn01100 Metabolic pathways rn01110 Biosynthesis of secondary metabolites: 2, 14
- Glycine, serine and threonine metabolism rn00270 Cysteine and methionine metabolism rn00300 Lysine biosynthesis rn01100 Metabolic pathways rn01110 Biosynthesis of secondary metabolites rn01120 Microbial metabolism in diverse environments rn01210 2-Oxocarboxylic acid metabolism rn01230 Biosynthesis of amino acids MODULE M00016 Lysine biosynthesis, succinyl-DAP pathway, aspartate => lysine M00017 Methionine biosynthesis, aspartate => homoserine => methionine M00018 Threonine biosynthesis, aspartate => homoserine => threonine M00033 Ectoine biosynthesis, aspartate => ectoine M00525 Lysine biosynthesis, acetyl-DAP pathway, aspartate => lysine M00526 Lysine biosynthesis, DAP dehydrogenase pathway, aspartate => lysine M00527 Lysine biosynthesis, DAP aminotransferase pathway, aspartate => lysine: 2, 4